blankName (saracardoso/Metabolic_Models): Peptide metabolism (part 1 of 2)
Organism: Homo sapiens
242 reactions.

1. Metabolism (Formation/Degradation) of AlaArgCys
   2 H2O + Alanyl-Arginyl-Cysteine => alanine + arginine + cysteine  (cytosol) Closed in the default model.

2. Metabolism (Formation/Degradation) of ArgAlaAla
   arginine + D-alanyl-D-alanine => H2O + Arginyl-Alanyl-Alanine  (cytosol)
   MetaNetX MNXR154704 Closed in the default model.

3. Metabolism (Formation/Degradation) of ArgGlyGly
   arginine + Glycyl-Glycine => H2O + Arginyl-Glycyl-Glycine  (cytosol) Closed in the default model.

4. Metabolism (Formation/Degradation) of AlaArgGly
   2 H2O + Alanyl-Arginyl-Glycine => alanine + arginine + glycine  (cytosol) Closed in the default model.

5. Metabolism (Formation/Degradation) of AlaAsnLeu
   2 H2O + Alanyl-Asparaginyl-Leucine => alanine + asparagine + leucine  (cytosol) Closed in the default model.

6. Metabolism (Formation/Degradation) of AlaGlyLys
   2 H2O + Alanyl-Glycyl-Lysine => alanine + glycine + lysine  (cytosol) Closed in the default model.

7. Metabolism (Formation/Degradation) of AlaHisAla
   2 H2O + Alanyl-Histidyl-Alanine => 2 alanine + histidine  (cytosol) Closed in the default model.

8. Metabolism (Formation/Degradation) of ProHistyr
   2 H2O + Prolyl-Histidyl-Tyrosine <=> H+ + histidine + proline + tyrosine  (cytosol)

9. Metabolism (Formation/Degradation) of AlaLysThr
   2 H2O + Alanyl-Lysine-Threonine => alanine + lysine + threonine  (cytosol) Closed in the default model.

10. Metabolism (Formation/Degradation) of ArgAlaPhe
   2 H2O + Arginyl-Alanine-Phenylalanine => alanine + arginine + phenylalanine  (cytosol) Closed in the default model.

11. Metabolism (Formation/Degradation) of ArgAlaThr
   2 H2O + Arginyl-Alanyl-Threonine => alanine + arginine + threonine  (cytosol) Closed in the default model.

12. Metabolism (Formation/Degradation) of ArgArg
   H2O + Arginyl-Arginine => 2 arginine  (cytosol) Closed in the default model.

13. Metabolism (Formation/Degradation) of ArgArgLys
   2 H2O + Arginyl-Arginyl-Lysine => 2 arginine + lysine  (cytosol) Closed in the default model.

14. Metabolism (Formation/Degradation) of ArgArgMet
   2 H2O + Arginyl-Arginyl-Metheonine => 2 arginine + methionine  (cytosol) Closed in the default model.

15. Metabolism (Formation/Degradation) of ArgCysGly
   2 H2O + Arginyl-Cystinyl-Glycine => arginine + cysteine + glycine  (cytosol) Closed in the default model.

16. Metabolism (Formation/Degradation) of ArgCysSer
   2 H2O + Arginyl-Cystinyl-Serine => arginine + cysteine + serine  (cytosol) Closed in the default model.

17. Metabolism (Formation/Degradation) of ArgGluGlu
   2 H2O + Arginyl-Glutamyl-Glutamate => arginine + 2 glutamate  (cytosol) Closed in the default model.

18. Metabolism (Formation/Degradation) of ArgGluPro
   2 H2O + Arginyl-Glutamyl-Proline => arginine + glutamate + proline  (cytosol) Closed in the default model.

19. Metabolism (Formation/Degradation) of ArgHisThr
   2 H2O + Arginyl-Histidyl-Threonine => arginine + histidine + threonine  (cytosol) Closed in the default model.

20. Metabolism (Formation/Degradation) of ArgLeuPhe
   2 H2O + Arginyl-Leucyl-Phenylalanine => arginine + leucine + phenylalanine  (cytosol) Closed in the default model.

21. Metabolism (Formation/Degradation) of ArgLysAsp
   2 H2O + Arginyl-Lysyl-Aspartate => arginine + aspartate + lysine  (cytosol) Closed in the default model.

22. Metabolism (Formation/Degradation) of ArgPheArg
   2 H2O + Arginyl-Phenylalanine-Arginine => 2 arginine + phenylalanine  (cytosol) Closed in the default model.

23. Metabolism (Formation/Degradation) of ArgProMet
   2 H2O + Arginyl-Prolyl-Methionine => arginine + methionine + proline  (cytosol) Closed in the default model.

24. Metabolism (Formation/Degradation) of ArgProThr
   2 H2O + Arginyl-Prolyl-Threonine => arginine + proline + threonine  (cytosol) Closed in the default model.

25. Metabolism (Formation/Degradation) of ArgSerSer
   2 H2O + Arginyl-Seryl-Serine => arginine + 2 serine  (cytosol) Closed in the default model.

26. Metabolism (Formation/Degradation) of ArgtyrVal
   2 H2O + Argtyrval => arginine + tyrosine + valine  (cytosol) Closed in the default model.

27. Metabolism (Formation/Degradation) of ArgValCys
   2 H2O + Arginyl-Valyl-Cysteine => arginine + cysteine + valine  (cytosol) Closed in the default model.

28. Metabolism (Formation/Degradation) of ArgValTrp
   2 H2O + Arginyl-Valyl-Tryptophan => arginine + tryptophan + valine  (cytosol) Closed in the default model.

29. Metabolism (Formation/Degradation) of TrpGlyLeu
   tryptophan + Glycylleucine => H2O + Tryptophanyl-Glycyl-Leucine  (cytosol) Closed in the default model.

30. Metabolism (Formation/Degradation) of TrpGlyPhe
   tryptophan + Glycyl-Phenylalanine => H2O + Tryptophanyl-Glycyl-Phenylalanine  (cytosol) Closed in the default model.

31. Metabolism (Formation/Degradation) of TrpProGly
   tryptophan + L-Prolinylglycine => H+ + H2O + Tryptophanyl-Prolyl-Glycine  (cytosol) Closed in the default model.

32. Metabolism (Formation/Degradation) of AsnAsnArg
   2 H2O + Asparaginyl-Asparaginyl-Arginine => arginine + 2 asparagine  (cytosol) Closed in the default model.

33. Metabolism (Formation/Degradation) of AsnCysCys
   2 H2O + Asparaginyl-Cysteinyl-Cysteine => asparagine + 2 cysteine  (cytosol) Closed in the default model.

34. Metabolism (Formation/Degradation) of AsnMetPro
   2 H2O + Asparaginyl-Methionyl-Proline => asparagine + methionine + proline  (cytosol) Closed in the default model.

35. Metabolism (Formation/Degradation) of AsnPheAsp
   2 H2O + Asparaginyl-Phenylalanyl-Aspartate => asparagine + aspartate + phenylalanine  (cytosol) Closed in the default model.

36. Metabolism (Formation/Degradation) of AsnPheCys
   2 H2O + Asparaginyl-Phenylalanyl-Cysteine => asparagine + cysteine + phenylalanine  (cytosol) Closed in the default model.

37. Metabolism (Formation/Degradation) of AsntyrGly
   2 H2O + Asparaginyl-Tyrosyl-Glycine => asparagine + glycine + tyrosine  (cytosol) Closed in the default model.

38. Metabolism (Formation/Degradation) of AsntyrPhe
   2 H2O + Asparaginyl-Tyrosyl-Phenylalanine => asparagine + phenylalanine + tyrosine  (cytosol) Closed in the default model.

39. Metabolism (Formation/Degradation) of AsntyrThr
   2 H2O + Asparaginyl-Tyrosyl-Threonine => asparagine + threonine + tyrosine  (cytosol) Closed in the default model.

40. Metabolism (Formation/Degradation) of AspAlaArg
   2 H2O + Asparaginyl-Alanyl-Arginine => alanine + arginine + aspartate  (cytosol) Closed in the default model.

41. Metabolism (Formation/Degradation) of AspAsnGlu
   2 H2O + Aspartyl-Asparaginyl-Glutamate => asparagine + aspartate + glutamate  (cytosol) Closed in the default model.

42. Metabolism (Formation/Degradation) of AspGlu
   H2O + Aspartyl-Glutamate => aspartate + glutamate  (cytosol) Closed in the default model.

43. Metabolism (Formation/Degradation) of AspGluPro
   2 H2O + Aspartyl-Glutamyl-Proline => aspartate + glutamate + proline  (cytosol) Closed in the default model.

44. Metabolism (Formation/Degradation) of AspGluTrp
   2 H2O + Aspartyl-Glutamyl-Tryptophan => aspartate + glutamate + tryptophan  (cytosol) Closed in the default model.

45. Metabolism (Formation/Degradation) of AspHisCys
   2 H2O + Aspartyl-Histidyl-Cysteine => aspartate + cysteine + histidine  (cytosol) Closed in the default model.

46. Metabolism (Formation/Degradation) of AspHisPro
   2 H2O + Aspartyl-Histidyl-Proline => aspartate + histidine + proline  (cytosol) Closed in the default model.

47. Metabolism (Formation/Degradation) of AspLysGlu
   2 H2O + Aspartyl-Lysyl-Glutamate => aspartate + glutamate + lysine  (cytosol) Closed in the default model.

48. Metabolism (Formation/Degradation) of AspLysHis
   2 H2O + Aspartyl-Lysyl-Histidine => aspartate + histidine + lysine  (cytosol) Closed in the default model.

49. Metabolism (Formation/Degradation) of AspMetAsp
   2 H2O + Aspartyl-Methionyl-Aspartate => 2 aspartate + methionine  (cytosol) Closed in the default model.

50. Metabolism (Formation/Degradation) of AspProLys
   2 H2O + Aspartyl-Prolyl-Lysine => aspartate + lysine + proline  (cytosol) Closed in the default model.

51. Metabolism (Formation/Degradation) of AspValAsn
   2 H2O + Aspartyl-Valyl-Asparagine => asparagine + aspartate + valine  (cytosol) Closed in the default model.

52. Metabolism (Formation/Degradation) of CysAsnMet
   2 H2O + Cystyl-Asparaginyl-Methionine => asparagine + cysteine + methionine  (cytosol) Closed in the default model.

53. Metabolism (Formation/Degradation) of CysAspPhe
   2 H2O + Cystyl-Aspartyl-Phenylalanine => aspartate + cysteine + phenylalanine  (cytosol) Closed in the default model.

54. Metabolism (Formation/Degradation) of CysCys
   H2O + Cystyl-Cysteine => 2 cysteine  (cytosol) Closed in the default model.

55. Metabolism (Formation/Degradation) of CysGlnMet
   2 H2O + Cystyl-Glutaminyl-Methionine => cysteine + glutamine + methionine  (cytosol) Closed in the default model.

56. Metabolism (Formation/Degradation) of CysGluHis
   2 H2O + Cystyl-Glutamyl-Histidine => cysteine + glutamate + histidine  (cytosol) Closed in the default model.

57. Metabolism (Formation/Degradation) of CysGluTrp
   2 H2O + Cystyl-Glutamyl-Tryptophan => cysteine + glutamate + tryptophan  (cytosol) Closed in the default model.

58. Metabolism (Formation/Degradation) of CysLeuThr
   2 H2O + Cystyl-Leucyl-Threonine => cysteine + leucine + threonine  (cytosol) Closed in the default model.

59. Metabolism (Formation/Degradation) of CysSerMet
   2 H2O + Cystyl-Seryl-Methionine => cysteine + methionine + serine  (cytosol) Closed in the default model.

60. Metabolism (Formation/Degradation) of CystyrAsn
   2 H2O + Cystyl-Tyrosyl-Asparagine => asparagine + cysteine + tyrosine  (cytosol) Closed in the default model.

61. Metabolism (Formation/Degradation) of GlnAsnGln
   2 H2O + Glutaminyl-Asparaginyl-Glutamine => asparagine + 2 glutamine  (cytosol) Closed in the default model.

62. Metabolism (Formation/Degradation) of GlnHisHis
   2 H2O + Glutaminyl-Histidyl-Histidine => glutamine + 2 histidine  (cytosol) Closed in the default model.

63. Metabolism (Formation/Degradation) of GlnHisLys
   2 H2O + Glutaminyl-Histidyl-Lysine => glutamine + histidine + lysine  (cytosol) Closed in the default model.

64. Metabolism (Formation/Degradation) of GlnLysLys
   2 H2O + Glutaminyl-Lysyl-Lysine => glutamine + 2 lysine  (cytosol) Closed in the default model.

65. Metabolism (Formation/Degradation) of GlnLysTrp
   2 H2O + Glutaminyl-Lysyl-Tryptophan => glutamine + lysine + tryptophan  (cytosol) Closed in the default model.

66. Metabolism (Formation/Degradation) of GlnProGlu
   2 H2O + Glutaminyl-Prolyl-Glutamate => glutamate + glutamine + proline  (cytosol) Closed in the default model.

67. Metabolism (Formation/Degradation) of GlnTrpGlu
   2 H2O + Glutaminyl-Tryptophanyl-Glutamate => glutamate + glutamine + tryptophan  (cytosol) Closed in the default model.

68. Metabolism (Formation/Degradation) of GlntyrLeu
   2 H2O + Glutaminyl-Tyrosyl-Leucine => glutamine + leucine + tyrosine  (cytosol) Closed in the default model.

69. Metabolism (Formation/Degradation) of GluArgLeu
   2 H2O + Glutaminyl-Arginyl-Leucine => arginine + glutamate + leucine  (cytosol) Closed in the default model.

70. Metabolism (Formation/Degradation) of GluAsnLeu
   2 H2O + Glutaminyl-Asparaginyl-Leucine => asparagine + glutamate + leucine  (cytosol) Closed in the default model.

71. Metabolism (Formation/Degradation) of GluGlu
   H2O + Glutamyl-Glutamate => 2 glutamate  (cytosol) Closed in the default model.

72. Metabolism (Formation/Degradation) of GluIleLys
   2 H2O + Glutamyl-Isoleucyl-Lysine => glutamate + isoleucine + lysine  (cytosol) Closed in the default model.

73. Metabolism (Formation/Degradation) of GluLeu
   H2O + Glutamyl-Leucine => glutamate + leucine  (cytosol) Closed in the default model.

74. Metabolism (Formation/Degradation) of GluMet
   H2O + Glutamyl-Methionine => glutamate + methionine  (cytosol) Closed in the default model.

75. Metabolism (Formation/Degradation) of GluMetHis
   2 H2O + Glutamyl-Methioninyl-Histidine => glutamate + histidine + methionine  (cytosol) Closed in the default model.

76. Metabolism (Formation/Degradation) of GluThr
   H2O + Glutamyl-Threonine => glutamate + threonine  (cytosol) Closed in the default model.

77. Metabolism (Formation/Degradation) of GluThrLys
   2 H2O + Glutamyl-Threonyl-Lysine => glutamate + lysine + threonine  (cytosol) Closed in the default model.

78. Metabolism (Formation/Degradation) of GluTrpAla
   2 H2O + Glutamyl-Tryptophanyl-Alanine => alanine + glutamate + tryptophan  (cytosol) Closed in the default model.

79. Metabolism (Formation/Degradation) of GlyHisAsn
   2 H2O + Glycyl-Histidyl-Asparagine => asparagine + glycine + histidine  (cytosol) Closed in the default model.

80. Metabolism (Formation/Degradation) of GlyHisLys
   2 H2O + Glycyl-Histidyl-Lysine => glycine + histidine + lysine  (cytosol) Closed in the default model.

81. Metabolism (Formation/Degradation) of GlyLysCys
   2 H2O + Glycyl-Lysyl-Cysteine => cysteine + glycine + lysine  (cytosol) Closed in the default model.

82. Metabolism (Formation/Degradation) of GlyLysPhe
   2 H2O + Glycyl-Lysyl-Phenylalanine => glycine + lysine + phenylalanine  (cytosol) Closed in the default model.

83. Metabolism (Formation/Degradation) of GlytyrLys
   2 H2O + Glycyl-Tyrosyl-Lysine => glycine + lysine + tyrosine  (cytosol) Closed in the default model.

84. Metabolism (Formation/Degradation) of GlyValHis
   2 H2O + Glycyl-Valyl-Histidine => glycine + histidine + valine  (cytosol) Closed in the default model.

85. Metabolism (Formation/Degradation) of HisArgCys
   2 H2O + Histidyl-Arginyl-Cysteine => arginine + cysteine + histidine  (cytosol) Closed in the default model.

86. Metabolism (Formation/Degradation) of HisArgSer
   2 H2O + Histidyl-Arginyl-Serine => arginine + histidine + serine  (cytosol) Closed in the default model.

87. Metabolism (Formation/Degradation) of HisAsp
   H2O + Histidyl-Aspartate => aspartate + histidine  (cytosol) Closed in the default model.

88. Metabolism (Formation/Degradation) of HisCysCys
   2 H2O + Histidyl-Cystyl-Cysteine => 2 cysteine + histidine  (cytosol) Closed in the default model.

89. Metabolism (Formation/Degradation) of HisGlnAla
   2 H2O + Histidyl-Glutaminyl-Alanine => alanine + glutamine + histidine  (cytosol) Closed in the default model.

90. Metabolism (Formation/Degradation) of HisGlu
   H2O + Histidyl-Glutamate => glutamate + histidine  (cytosol) Closed in the default model.

91. Metabolism (Formation/Degradation) of HisGluGln
   2 H2O + Histidyl-Glutamyl-Glutamine => glutamate + glutamine + histidine  (cytosol) Closed in the default model.

92. Metabolism (Formation/Degradation) of HisGlyLys
   2 H2O + Histidyl-Lysyl-Lysine => glycine + histidine + lysine  (cytosol) Closed in the default model.

93. Metabolism (Formation/Degradation) of HisHisLys
   2 H2O + Histidyl-Histidyl-Lysine => 2 histidine + lysine  (cytosol) Closed in the default model.

94. Metabolism (Formation/Degradation) of HisLysAla
   2 H2O + Histidyl-Lysyl-Alanine => alanine + histidine + lysine  (cytosol) Closed in the default model.

95. Metabolism (Formation/Degradation) of HisLysGlu
   2 H2O + Histidyl-Lysyl-Glutamate => glutamate + histidine + lysine  (cytosol) Closed in the default model.

96. Metabolism (Formation/Degradation) of HisLysIle
   2 H2O + Histidyl-Lysyl-Isoleucine => histidine + isoleucine + lysine  (cytosol) Closed in the default model.

97. Metabolism (Formation/Degradation) of HisLysThr
   2 H2O + Histidyl-Lysyl-Threonine => histidine + lysine + threonine  (cytosol) Closed in the default model.

98. Metabolism (Formation/Degradation) of HisLysVal
   2 H2O + Histidyl-Lysyl-Valine => histidine + lysine + valine  (cytosol) Closed in the default model.

99. Metabolism (Formation/Degradation) of HisMet
   H2O + Histidyl-Methionine => histidine + methionine  (cytosol) Closed in the default model.

100. Metabolism (Formation/Degradation) of HisMetGln
   2 H2O + Histidyl-Methionyl-Glutamine => glutamine + histidine + methionine  (cytosol) Closed in the default model.

101. Metabolism (Formation/Degradation) of HisPheArg
   2 H2O + Histidyl-Phenylalanyl-Arginine => arginine + histidine + phenylalanine  (cytosol) Closed in the default model.

102. Metabolism (Formation/Degradation) of HisProLys
   2 H2O + Histidyl-Prolyl-Lysine => histidine + lysine + proline  (cytosol) Closed in the default model.

103. Metabolism (Formation/Degradation) of HisTrpHis
   2 H2O + Histidyl-Tryptophanyl-Histidine => 2 histidine + tryptophan  (cytosol) Closed in the default model.

104. Metabolism (Formation/Degradation) of IleArgIle
   2 H2O + Isoleucyl-Arginyl-Isoleucine => arginine + 2 isoleucine  (cytosol) Closed in the default model.

105. Metabolism (Formation/Degradation) of IleAsnHis
   2 H2O + Isoleucyl-Asparaginyl-Histidine => asparagine + histidine + isoleucine  (cytosol) Closed in the default model.

106. Metabolism (Formation/Degradation) of IleAsp
   H2O + Isolecyl-Aspartate => aspartate + isoleucine  (cytosol) Closed in the default model.

107. Metabolism (Formation/Degradation) of IleGlnGlu
   2 H2O + Isolecyl-Glutaminyl-Glutamate => glutamate + glutamine + isoleucine  (cytosol) Closed in the default model.

108. Metabolism (Formation/Degradation) of IleGlyArg
   2 H2O + Isolecyl-Glycyl-Arginine => arginine + glycine + isoleucine  (cytosol) Closed in the default model.

109. Metabolism (Formation/Degradation) of IleProLys
   2 H2O + Isolecyl-Prolyl-Lysine => isoleucine + lysine + proline  (cytosol) Closed in the default model.

110. Metabolism (Formation/Degradation) of IleSerArg
   2 H2O + Isolecyl-Seryl-Arginine => arginine + isoleucine + serine  (cytosol) Closed in the default model.

111. Metabolism (Formation/Degradation) of IleTrptyr
   2 H2O + Isolecyl-Tryptophanyl-Tyrosine => isoleucine + tryptophan + tyrosine  (cytosol) Closed in the default model.

112. Metabolism (Formation/Degradation) of LeuAlaArg
   2 H2O + Leucyl-Alanyl-Arginine => alanine + arginine + leucine  (cytosol) Closed in the default model.

113. Metabolism (Formation/Degradation) of LeuAsnAsp
   2 H2O + Leucyl-Asparaginyl-Aspartate => asparagine + aspartate + leucine  (cytosol) Closed in the default model.

114. Metabolism (Formation/Degradation) of LeuAspLys
   2 H2O + Leucyl-Aspartyl-Lysine => aspartate + leucine + lysine  (cytosol) Closed in the default model.

115. Metabolism (Formation/Degradation) of LeuLeuTrp
   2 H2O + Leucyl-Leucyl-Tryptophan => 2 leucine + tryptophan  (cytosol) Closed in the default model.

116. Metabolism (Formation/Degradation) of LeuPro
   H2O + Leucyl-Proline => leucine + proline  (cytosol) Closed in the default model.

117. Metabolism (Formation/Degradation) of LeuProArg
   2 H2O + Leucyl-Prolyl-Arginine => arginine + leucine + proline  (cytosol) Closed in the default model.

118. Metabolism (Formation/Degradation) of LeuSerTrp
   2 H2O + Leucyl-Seryl-Tryptophan => leucine + serine + tryptophan  (cytosol) Closed in the default model.

119. Metabolism (Formation/Degradation) of LeuTrp
   H2O + Leucyl-Tryptophan => leucine + tryptophan  (cytosol) Closed in the default model.

120. Metabolism (Formation/Degradation) of LeuTrpArg
   2 H2O + Leucyl-Tryptophanyl-Arginine => arginine + leucine + tryptophan  (cytosol) Closed in the default model.

121. Metabolism (Formation/Degradation) of Leutyrtyr
   2 H2O + Leucyl-Tyrosyl-Tyrosine => leucine + 2 tyrosine  (cytosol) Closed in the default model.

122. Metabolism (Formation/Degradation) of LeuVal
   H2O + Leucyl-Valine => leucine + valine  (cytosol) Closed in the default model.

123. Metabolism (Formation/Degradation) of LysArgLeu
   H+ + 2 H2O + Lysyl-Arginyl-Leucine => arginine + leucine + lysine  (cytosol) Closed in the default model.